AGORA 1.03 Mycobacterium fortuitum subsp. fortuitum DSM 46621: Nucleotide salvage pathway
Organism: Mycobacterium fortuitum subsp. fortuitum DSM 46621
4 reactions and 4 genes.

1. Adenine Phosphoribosyltransferase, EC 2.4.2.7, 2.4.2.8
   Adenine + 5-Phospho-alpha-D-ribose 1-diphosphate → AMP + Diphosphate  (cytosol)
   Genes: g.25575.CDS.1340

2. Guanine Phosphoribosyltransferase, EC 2.4.2.22, 2.4.2.7, 2.4.2.8
   Guanine + 5-Phospho-alpha-D-ribose 1-diphosphate → GMP + Diphosphate  (cytosol)
   Genes: g.25575.CDS.4750

3. Hypoxanthine Phosphoribosyltransferase (Hypoxanthine), EC 2.4.2.8
   Hypoxanthine + 5-Phospho-alpha-D-ribose 1-diphosphate → IMP + Diphosphate  (cytosol)
   Genes: g.25575.CDS.4750

4. uracil phosphoribosyltransferase, EC 2.4.2.9
   5-Phospho-alpha-D-ribose 1-diphosphate + uracil → Diphosphate + UMP  (cytosol)
   Genes: (g.25575.CDS.4102 or g.25575.CDS.111) and g.25575.CDS.111

Genes: g.25575.CDS.1340, g.25575.CDS.4750, g.25575.CDS.4102, g.25575.CDS.111